Galactose metabolism in Clostridium nexile DSM 1787
Subsystem of AGORA 1.03 Clostridium nexile DSM 1787, a genome-scale metabolic model of Clostridium nexile DSM 1787. It holds 4 reactions and 11 genes.

1. b-galactosidase (LACZ), EC 3.2.1.108, 3.2.1.23
   Water + Lactose → D-Galactose + D-glucose  (cytosol)
   Genes: (500632.7.peg.2119 and 500632.7.peg.3642 and 500632.7.peg.3643) or 500632.7.peg.278 or 500632.7.peg.3029 or 500632.7.peg.3063

2. Galactokinase (GALK)
   ATP + D-Galactose → ADP + (2R,3R,4S,5R,6R)-3,4,5-trihydroxy-6-(hydroxymethyl)oxan-2-yl phosphate + proton  (cytosol)
   Genes: 500632.7.peg.3598

3. Galactose-1-Phosphate Uridylyltransferase (GALT), EC 2.7.7.10, 2.7.7.64
   (2R,3R,4S,5R,6R)-3,4,5-trihydroxy-6-(hydroxymethyl)oxan-2-yl phosphate + proton + UTP ⇌ Diphosphate + UDP-D-galactose(2-)  (cytosol)
   Genes: 500632.7.peg.3597

4. UDPglucose 4-Epimerase (UDPG4E), EC 5.1.3.2
   UDPglucose ⇌ UDP-D-galactose(2-)  (cytosol)
   Genes: 500632.7.peg.1686 or 500632.7.peg.1707 or 500632.7.peg.2694

Genes: 500632.7.peg.3598, 500632.7.peg.3597, 500632.7.peg.2119, 500632.7.peg.3642, 500632.7.peg.3643, 500632.7.peg.278, 500632.7.peg.3029, 500632.7.peg.3063, 500632.7.peg.1686, 500632.7.peg.1707, 500632.7.peg.2694